Cardiolipin Biosynthesis CL(18:3(9Z,12Z,15Z)/20:3(5Z,8Z,11Z)/20:3(8Z,11Z,14Z)/20:4(5Z,8Z,11Z,14Z)) (SMP0086567, PW087586)

Organism: Caenorhabditis elegans
Category: Metabolite Pathway / Metabolic

Description:
Cardiolipin (CL) is an important component of the inner mitochondrial membrane where it constitutes about 20% of the total lipid composition. It is essential for the optimal function of numerous enzymes that are involved in mitochondrial energy metabolism (Wikipedia). Cardiolipin biosynthesis occurs mainly in the mitochondria, but there also exists an alternative synthesis route for CDP-diacylglycerol that takes place in the endoplasmic reticulum. This second route may supplement this pathway. All membrane-localized enzymes are coloured dark green in the image. First, dihydroxyacetone phosphate (or glycerone phosphate) from glycolysis is used by the cytosolic enzyme glycerol-3-phosphate dehydrogenase [NAD(+)] to synthesize sn-glycerol 3-phosphate. Second, the mitochondrial outer membrane enzyme glycerol-3-phosphate acyltransferase esterifies an acyl-group to the sn-1 position of sn-glycerol 3-phosphate to form 1-acyl-sn-glycerol 3-phosphate (lysophosphatidic acid or LPA). Third, the enzyme 1-acyl-sn-glycerol-3-phosphate acyltransferase converts LPA into phosphatidic acid (PA or 1,2-diacyl-sn-glycerol 3-phosphate) by esterifying an acyl-group to the sn-2 position of the glycerol backbone. PA is then transferred to the inner mitochondrial membrane to continue cardiolipin synthesis. Fourth, magnesium-dependent phosphatidate cytidylyltransferase catalyzes the conversion of PA into CDP-diacylglycerol. Fifth, CDP-diacylglycerol--glycerol-3-phosphate 3-phosphatidyltransferase synthesizes phosphatidylglycerophosphate (PGP). Sixth, phosphatidylglycerophosphatase and protein-tyrosine phosphatase dephosphorylates PGP to form phosphatidylglycerol (PG). Last, cardiolipin synthase catalyzes the synthesis of cardiolipin by transferring a phosphatidyl group from a second CDP-diacylglycerol to PG.

Reactions and transport:
1. NADH + Dihydroxyacetone phosphate + Hydrogen Ion => NAD + Glycerol 3-phosphate; enzyme: Glycerol-3-phosphate dehydrogenase [NAD(+)], cytoplasmic (gpdh-2)
2. alpha-Linolenoyl-CoA + Glycerol 3-phosphate => Coenzyme A + LPA(18:3(9Z,12Z,15Z)/0:0); enzyme: Probable glycerol-3-phosphate acyltransferase, mitochondrial (acl-6)
3. Meadoyl-CoA + LPA(18:3(9Z,12Z,15Z)/0:0) => Coenzyme A + PA(18:3(9Z,12Z,15Z)/20:3(5Z,8Z,11Z)); enzyme: Putative 1-acyl-sn-glycerol-3-phosphate acyltransferase acl-1 (acl-1)
4. Transport: PA(18:3(9Z,12Z,15Z)/20:3(5Z,8Z,11Z)) [Mitochondrial Outer Membrane] => PA(18:3(9Z,12Z,15Z)/20:3(5Z,8Z,11Z)) [Mitochondrial Inner Membrane]
5. Cytidine triphosphate + PA(18:3(9Z,12Z,15Z)/20:3(5Z,8Z,11Z)) => CDP-DG(18:3(9Z,12Z,15Z)/20:3(5Z,8Z,11Z)) + Pyrophosphate; enzyme: Phosphatidate cytidylyltransferase (cdgs-1); EC 2.7.7.41
6. CDP-DG(18:3(9Z,12Z,15Z)/20:3(5Z,8Z,11Z)) + Glycerol 3-phosphate => Cytidine monophosphate + PGP(18:3(9Z,12Z,15Z)/20:3(5Z,8Z,11Z)); enzyme: CDP-diacylglycerol--glycerol-3-phosphate 3-phosphatidyltransferase (pgs-1); EC 2.7.8.5
7. Water + PGP(18:3(9Z,12Z,15Z)/20:3(5Z,8Z,11Z)) => PG(18:3(9Z,12Z,15Z)/20:3(5Z,8Z,11Z)) + Phosphate; enzyme: Uncharacterized protein (F13D11.3)
8. CDP-DG(20:3(8Z,11Z,14Z)/20:4(5Z,8Z,11Z,14Z)) + PG(18:3(9Z,12Z,15Z)/20:3(5Z,8Z,11Z)) => Cytidine monophosphate + CL(18:3(9Z,12Z,15Z)/20:3(5Z,8Z,11Z)/20:3(8Z,11Z,14Z)/20:4(5Z,8Z,11Z,14Z)); enzyme: Probable cardiolipin synthase (CMP-forming) (crls-1)

Linked pathways:
Glycolysis via Dihydroxyacetone phosphate

Proteins:
Probable glycerol-3-phosphate dehydrogenase 2 (gpdh-2, P34517); Probable cardiolipin synthase (CMP-forming) (crls-1, O01916); Uncharacterized protein (F13D11.3, Q19388); CDP-diacylglycerol--glycerol-3-phosphate 3-phosphatidyltransferase (pgs-1, Q9BL79); Phosphatidate cytidylyltransferase (cdgs-1, P53439); Putative 1-acyl-sn-glycerol-3-phosphate acyltransferase acl-1 (acl-1, Q93841); Probable glycerol-3-phosphate acyltransferase, mitochondrial (acl-6, Q22949)

Metabolites:
CDP-DG(18:3(9Z,12Z,15Z)/20:3(5Z,8Z,11Z)); CDP-DG(20:3(8Z,11Z,14Z)/20:4(5Z,8Z,11Z,14Z)); CL(18:3(9Z,12Z,15Z)/20:3(5Z,8Z,11Z)/20:3(8Z,11Z,14Z)/20:4(5Z,8Z,11Z,14Z)); Coenzyme A; Cytidine monophosphate; Cytidine triphosphate; Dihydroxyacetone phosphate; Glycerol 3-phosphate; Hydrogen Ion; LPA(18:3(9Z,12Z,15Z)/0:0); Meadoyl-CoA; NAD; NADH; PA(18:3(9Z,12Z,15Z)/20:3(5Z,8Z,11Z)); PG(18:3(9Z,12Z,15Z)/20:3(5Z,8Z,11Z)); PGP(18:3(9Z,12Z,15Z)/20:3(5Z,8Z,11Z)); Phosphate; Pyrophosphate; Water; alpha-Linolenoyl-CoA

References:
PMID 22409430, PMID 28978773, PMID 26121959, PMID 7906398, PMID 9851916, PMID 24449268